Mus musculus (SchroederLabWSU/ecMMU1868-TPS): Drug metabolism (part 5 of 8)
Organism: Mus musculus
1421 reactions and 65 genes.

680. Uptake of simvastatin by enterocytes (reversible) (SMVtv_REV)
   simvastatin lactone form [cytoplasm] → simvastatin lactone form [extracellular]

681. Glucuronidation of the open acid form of simvastatin (SMVGLUChep_EXP_1)
   simvastatin dihydroxy acid form + Uridine-5'-Diphosphate-Glucuronate → simvastatin-acyl-glucuronide + Uridine Diphosphate  (endoplasmic_reticulum)
   Genes: Ugt1a1

682. Beta-glucuronidation of simvastatin-acyl-glucuronide to simvastatin dihydroxy acid form (SMVACIDhep)
   H2O + simvastatin-acyl-glucuronide → D-Glucuronate + H+ + simvastatin dihydroxy acid form  (endoplasmic_reticulum)
   Genes: Gusb

683. Glucuronidation of the open acid form of simvastatin (SMVGLUChep_EXP_2)
   simvastatin dihydroxy acid form + Uridine-5'-Diphosphate-Glucuronate → simvastatin-acyl-glucuronide + Uridine Diphosphate  (endoplasmic_reticulum)
   Genes: Ugt1a2

684. Spontaneous conversion of glucuronide to lactone form of simvastatin (SMVGLUCLAChep)
   simvastatin-acyl-glucuronide → D-Glucuronate + simvastatin lactone form  (endoplasmic_reticulum)

685. Efflux of rosuvastatin by BCRP from the enterocytes into lumen (RSVATPtu)
   ATP [cytoplasm] + H2O [cytoplasm] + rosuvastatin [cytoplasm] → ADP [cytoplasm] + H+ [cytoplasm] + Orthophosphate [cytoplasm] + rosuvastatin [extracellular]
   Genes: Abcg2

686. Exit of rosuvastatin into hepatic vein (reversible) (RSVtev_REV)
   rosuvastatin [extracellular] → rosuvastatin [cytoplasm]

687. RSVitr
   rosuvastatin [cytoplasm] → rosuvastatin [endoplasmic_reticulum]

688. Glucuronidation of rosuvastatin in hepatocytes (RSVGLUChc)
   rosuvastatin + 2 Uridine-5'-Diphosphate-Glucuronate → rosuvastatin-glucuronide + 2 Uridine Diphosphate  (endoplasmic_reticulum)

689. Spontaneous conversion to rosuvastatin-5S-lactone in hepatocytes (RSVLAChv)
   rosuvastatin-glucuronide → 2 D-Glucuronate + rosuvastatin-5S-lactone  (endoplasmic_reticulum)

690. RSVLACitr (reversible) (RSVLACitr_REV)
   rosuvastatin-5S-lactone [endoplasmic_reticulum] → rosuvastatin-5S-lactone [cytoplasm]

691. RSVLACitr
   rosuvastatin-5S-lactone [cytoplasm] → rosuvastatin-5S-lactone [endoplasmic_reticulum]

692. Efflux of rosuvastatin-5S-lactone into bile (RSVLACteb)
   ATP [cytoplasm] + H2O [cytoplasm] + rosuvastatin-5S-lactone [cytoplasm] → ADP [cytoplasm] + H+ [cytoplasm] + Orthophosphate [cytoplasm] + rosuvastatin-5S-lactone [extracellular]
   Genes: Abcg2

693. Conversion of lactone to open acid form of rosuvastatin (RSVSPONhc)
   2 H2O + rosuvastatin-5S-lactone → 2 H+ + rosuvastatin  (cytoplasm)
   Genes: Pon3

694. Exit of rosuvastatin into hepatic vein (RSVtev)
   rosuvastatin [cytoplasm] → rosuvastatin [extracellular]

695. Beta-glucuronidase of rosuvastatin-glucuronide in hepatocytes (RSVhc)
   2 H2O + rosuvastatin-glucuronide → 2 D-Glucuronate + 2 H+ + rosuvastatin  (endoplasmic_reticulum)

696. RSVitr (reversible) (RSVitr_REV)
   rosuvastatin [endoplasmic_reticulum] → rosuvastatin [cytoplasm]

697. Isomerization of pravastatin to 3-alpha-iso-pravastatin in hepatocytes (3ISPVShc)
   pravastatin → 3-alpha-iso-pravastatin  (cytoplasm)

698. Isomerization of pravastatin to 6-epi-pravastatin in hepatocytes (6EPVShc)
   pravastatin → 6-epipravastatin  (cytoplasm)

699. Pravastatin efflux into lumen for excretion into feces (PVSATPtu_EXP_1)
   ATP [cytoplasm] + H2O [cytoplasm] + pravastatin [cytoplasm] → ADP [cytoplasm] + H+ [cytoplasm] + Orthophosphate [cytoplasm] + pravastatin [extracellular]
   Genes: Abcc2

700. Uptake of pravastatin by enterocytes via proton coupled mechanism (PVSHtu)
   H+ [extracellular] + pravastatin [extracellular] → H+ [cytoplasm] + pravastatin [cytoplasm]

701. Pravastatin efflux into lumen for excretion into feces (PVSATPtu_EXP_2)
   ATP [cytoplasm] + H2O [cytoplasm] + pravastatin [cytoplasm] → ADP [cytoplasm] + H+ [cytoplasm] + Orthophosphate [cytoplasm] + pravastatin [extracellular]
   Genes: Abcg2

702. Pravastatin exit into portal blood (reversible) (PVStep_REV)
   pravastatin [extracellular] → pravastatin [cytoplasm]

703. Uptake of pravastatin by enterocytes via proton coupled mechanism (reversible) (PVSHtu_REV)
   H+ [cytoplasm] + pravastatin [cytoplasm] → H+ [extracellular] + pravastatin [extracellular]

704. PVSitr
   pravastatin [cytoplasm] → pravastatin [endoplasmic_reticulum]

705. Conversion of pravastatin to 3-alpha-5-beta-dihydroxy pravastatin in entercoytes (35DHPVShc_EXP_1)
   H+ + 2 NADPH + 2 Oxygen + pravastatin → 3'-alpha,5'beta-dihydroxy-pravastatin / 3'-alpha5'beta6'beta-trihydroxy pravastatin + 2 H2O + 2 NADP+  (endoplasmic_reticulum)
   Genes: Cyp3a25

706. Conversion of pravastatin to 3-alpha-5-beta-dihydroxy pravastatin in entercoytes (35DHPVShc_EXP_2)
   H+ + 2 NADPH + 2 Oxygen + pravastatin → 3'-alpha,5'beta-dihydroxy-pravastatin / 3'-alpha5'beta6'beta-trihydroxy pravastatin + 2 H2O + 2 NADP+  (endoplasmic_reticulum)
   Genes: Cyp3a13

707. Conversion of pravastatin to 3-alpha-5-beta-dihydroxy pravastatin in entercoytes (35DHPVShc_EXP_3)
   H+ + 2 NADPH + 2 Oxygen + pravastatin → 3'-alpha,5'beta-dihydroxy-pravastatin / 3'-alpha5'beta6'beta-trihydroxy pravastatin + 2 H2O + 2 NADP+  (endoplasmic_reticulum)
   Genes: Cyp3a16

708. Conversion of pravastatin to 3-alpha-5-beta-dihydroxy pravastatin in entercoytes (35DHPVShc_EXP_4)
   H+ + 2 NADPH + 2 Oxygen + pravastatin → 3'-alpha,5'beta-dihydroxy-pravastatin / 3'-alpha5'beta6'beta-trihydroxy pravastatin + 2 H2O + 2 NADP+  (endoplasmic_reticulum)
   Genes: Cyp3a44

709. Conversion of pravastatin to 3-alpha-5-beta-dihydroxy pravastatin in entercoytes (35DHPVShc_EXP_5)
   H+ + 2 NADPH + 2 Oxygen + pravastatin → 3'-alpha,5'beta-dihydroxy-pravastatin / 3'-alpha5'beta6'beta-trihydroxy pravastatin + 2 H2O + 2 NADP+  (endoplasmic_reticulum)
   Genes: Cyp3a11

710. Conversion of pravastatin to 3-alpha-5-beta-dihydroxy pravastatin in entercoytes (35DHPVShc_EXP_6)
   H+ + 2 NADPH + 2 Oxygen + pravastatin → 3'-alpha,5'beta-dihydroxy-pravastatin / 3'-alpha5'beta6'beta-trihydroxy pravastatin + 2 H2O + 2 NADP+  (endoplasmic_reticulum)
   Genes: Cyp3a59

711. Conversion of pravastatin to 3-alpha-5-beta-dihydroxy pravastatin in entercoytes (35DHPVShc_EXP_7)
   H+ + 2 NADPH + 2 Oxygen + pravastatin → 3'-alpha,5'beta-dihydroxy-pravastatin / 3'-alpha5'beta6'beta-trihydroxy pravastatin + 2 H2O + 2 NADP+  (endoplasmic_reticulum)
   Genes: Cyp3a57

712. Conversion of pravastatin to 3-alpha-5-beta-dihydroxy pravastatin in entercoytes (35DHPVShc_EXP_8)
   H+ + 2 NADPH + 2 Oxygen + pravastatin → 3'-alpha,5'beta-dihydroxy-pravastatin / 3'-alpha5'beta6'beta-trihydroxy pravastatin + 2 H2O + 2 NADP+  (endoplasmic_reticulum)
   Genes: Cyp3a41b

713. Oxidation of pravastatin to 3-hydroxy pravastatin in hepatocytes (3HPVShc_EXP_1)
   H+ + NADPH + Oxygen + pravastatin → 3'-S-hydroxy-pravastatin + H2O + NADP+  (endoplasmic_reticulum)
   Genes: Cyp3a25

714. Oxidation of pravastatin to 3-hydroxy pravastatin in hepatocytes (3HPVShc_EXP_10)
   H+ + NADPH + Oxygen + pravastatin → 3'-S-hydroxy-pravastatin + H2O + NADP+  (endoplasmic_reticulum)
   Genes: Cyp4f18

715. Oxidation of pravastatin to 3-hydroxy pravastatin in hepatocytes (3HPVShc_EXP_2)
   H+ + NADPH + Oxygen + pravastatin → 3'-S-hydroxy-pravastatin + H2O + NADP+  (endoplasmic_reticulum)
   Genes: Cyp3a13

716. Oxidation of pravastatin to 3-hydroxy pravastatin in hepatocytes (3HPVShc_EXP_3)
   H+ + NADPH + Oxygen + pravastatin → 3'-S-hydroxy-pravastatin + H2O + NADP+  (endoplasmic_reticulum)
   Genes: Cyp3a16

717. Oxidation of pravastatin to 3-hydroxy pravastatin in hepatocytes (3HPVShc_EXP_4)
   H+ + NADPH + Oxygen + pravastatin → 3'-S-hydroxy-pravastatin + H2O + NADP+  (endoplasmic_reticulum)
   Genes: Cyp3a44

718. Oxidation of pravastatin to 3-hydroxy pravastatin in hepatocytes (3HPVShc_EXP_5)
   H+ + NADPH + Oxygen + pravastatin → 3'-S-hydroxy-pravastatin + H2O + NADP+  (endoplasmic_reticulum)
   Genes: Cyp3a11

719. Oxidation of pravastatin to 3-hydroxy pravastatin in hepatocytes (3HPVShc_EXP_6)
   H+ + NADPH + Oxygen + pravastatin → 3'-S-hydroxy-pravastatin + H2O + NADP+  (endoplasmic_reticulum)
   Genes: Cyp3a59

720. Oxidation of pravastatin to 3-hydroxy pravastatin in hepatocytes (3HPVShc_EXP_7)
   H+ + NADPH + Oxygen + pravastatin → 3'-S-hydroxy-pravastatin + H2O + NADP+  (endoplasmic_reticulum)
   Genes: Cyp3a57

721. Oxidation of pravastatin to 3-hydroxy pravastatin in hepatocytes (3HPVShc_EXP_8)
   H+ + NADPH + Oxygen + pravastatin → 3'-S-hydroxy-pravastatin + H2O + NADP+  (endoplasmic_reticulum)
   Genes: Cyp3a41b

722. Oxidation of pravastatin to 3-hydroxy pravastatin in hepatocytes (3HPVShc_EXP_9)
   H+ + NADPH + Oxygen + pravastatin → 3'-S-hydroxy-pravastatin + H2O + NADP+  (endoplasmic_reticulum)
   Genes: Cyp4f13

723. Glucuronidation of pravastatin in hepatocytes (PVSGLUChc)
   pravastatin + Uridine-5'-Diphosphate-Glucuronate → H+ + pravastatin glucuronide + Uridine Diphosphate  (endoplasmic_reticulum)

724. PVSGLUCitr
   pravastatin glucuronide [endoplasmic_reticulum] → pravastatin glucuronide [cytoplasm]

725. PVSGLUCitr (reversible) (PVSGLUCitr_REV)
   pravastatin glucuronide [cytoplasm] → pravastatin glucuronide [endoplasmic_reticulum]

726. Efflux of pravastatin glucuronide into bile (PVSGLUCteb_EXP_1)
   ATP [cytoplasm] + H2O [cytoplasm] + pravastatin glucuronide [cytoplasm] → ADP [cytoplasm] + H+ [cytoplasm] + Orthophosphate [cytoplasm] + pravastatin glucuronide [extracellular]
   Genes: Abcc2

727. Exit of pravastatin glucuronide into hepatic vein (reversible) (PVSGLUCtev_REV)
   pravastatin glucuronide [extracellular] → pravastatin glucuronide [cytoplasm]

728. Efflux of pravastatin glucuronide into bile (PVSGLUCteb_EXP_2)
   ATP [cytoplasm] + H2O [cytoplasm] + pravastatin glucuronide [cytoplasm] → ADP [cytoplasm] + H+ [cytoplasm] + Orthophosphate [cytoplasm] + pravastatin glucuronide [extracellular]
   Genes: Abcg2

729. Efflux of pravastatin glucuronide into bile (PVSGLUCteb_EXP_3)
   ATP [cytoplasm] + H2O [cytoplasm] + pravastatin glucuronide [cytoplasm] → ADP [cytoplasm] + H+ [cytoplasm] + Orthophosphate [cytoplasm] + pravastatin glucuronide [extracellular]
   Genes: Abcb11

730. Exit of pravastatin glucuronide into hepatic vein (PVSGLUCtev)
   pravastatin glucuronide [cytoplasm] → pravastatin glucuronide [extracellular]

731. PVSitr (reversible) (PVSitr_REV)
   pravastatin [endoplasmic_reticulum] → pravastatin [cytoplasm]

732. Pravastatin exit into portal blood (PVStep)
   pravastatin [cytoplasm] → pravastatin [extracellular]

733. Formation of triol metabolite of pravastatin in hepatocytes (TRIPVShc_EXP_1)
   2 H+ + 2 NADPH + 2 Oxygen + pravastatin → Hydrogen Peroxide + 2 NADP+ + triol metabolite of pravastatin  (endoplasmic_reticulum)
   Genes: Cyp3a25

734. Oxidation of triol metabolite to 3-keto-5,6,-dihydroxy-pravastatin in hepatocytes (56DHPVShc_EXP_1)
   H+ + NADPH + Oxygen + triol metabolite of pravastatin → 3-keto-5,6,-dihydroxy-pravastatin + 2 H2O + NADP+  (endoplasmic_reticulum)
   Genes: Cyp3a25

735. 56DHPVSitr
   3-keto-5,6,-dihydroxy-pravastatin [endoplasmic_reticulum] → 3-keto-5,6,-dihydroxy-pravastatin [cytoplasm]

736. 56DHPVSitr (reversible) (56DHPVSitr_REV)
   3-keto-5,6,-dihydroxy-pravastatin [cytoplasm] → 3-keto-5,6,-dihydroxy-pravastatin [endoplasmic_reticulum]

737. Efflux of 3-keto-5,6,-dihydroxy-pravastatin into bile (56DHPVSteb_EXP_1)
   3-keto-5,6,-dihydroxy-pravastatin [cytoplasm] + ATP [cytoplasm] + H2O [cytoplasm] → 3-keto-5,6,-dihydroxy-pravastatin [extracellular] + ADP [cytoplasm] + H+ [cytoplasm] + Orthophosphate [cytoplasm]
   Genes: Abcc2

738. Exit of 3-keto-5,6,-dihydroxy-pravastatin into hepatic vein (reversible) (56DHPVStev_REV)
   3-keto-5,6,-dihydroxy-pravastatin [extracellular] → 3-keto-5,6,-dihydroxy-pravastatin [cytoplasm]

739. Efflux of 3-keto-5,6,-dihydroxy-pravastatin into bile (56DHPVSteb_EXP_2)
   3-keto-5,6,-dihydroxy-pravastatin [cytoplasm] + ATP [cytoplasm] + H2O [cytoplasm] → 3-keto-5,6,-dihydroxy-pravastatin [extracellular] + ADP [cytoplasm] + H+ [cytoplasm] + Orthophosphate [cytoplasm]
   Genes: Abcg2

740. Efflux of 3-keto-5,6,-dihydroxy-pravastatin into bile (56DHPVSteb_EXP_3)
   3-keto-5,6,-dihydroxy-pravastatin [cytoplasm] + ATP [cytoplasm] + H2O [cytoplasm] → 3-keto-5,6,-dihydroxy-pravastatin [extracellular] + ADP [cytoplasm] + H+ [cytoplasm] + Orthophosphate [cytoplasm]
   Genes: Abcb11

741. Exit of 3-keto-5,6,-dihydroxy-pravastatin into hepatic vein (56DHPVStev)
   3-keto-5,6,-dihydroxy-pravastatin [cytoplasm] → 3-keto-5,6,-dihydroxy-pravastatin [extracellular]

742. Oxidation of triol metabolite to 3-keto-5,6,-dihydroxy-pravastatin in hepatocytes (56DHPVShc_EXP_2)
   H+ + NADPH + Oxygen + triol metabolite of pravastatin → 3-keto-5,6,-dihydroxy-pravastatin + 2 H2O + NADP+  (endoplasmic_reticulum)
   Genes: Cyp3a13

743. Oxidation of triol metabolite to 3-keto-5,6,-dihydroxy-pravastatin in hepatocytes (56DHPVShc_EXP_3)
   H+ + NADPH + Oxygen + triol metabolite of pravastatin → 3-keto-5,6,-dihydroxy-pravastatin + 2 H2O + NADP+  (endoplasmic_reticulum)
   Genes: Cyp3a16

744. Oxidation of triol metabolite to 3-keto-5,6,-dihydroxy-pravastatin in hepatocytes (56DHPVShc_EXP_4)
   H+ + NADPH + Oxygen + triol metabolite of pravastatin → 3-keto-5,6,-dihydroxy-pravastatin + 2 H2O + NADP+  (endoplasmic_reticulum)
   Genes: Cyp3a44

745. Oxidation of triol metabolite to 3-keto-5,6,-dihydroxy-pravastatin in hepatocytes (56DHPVShc_EXP_5)
   H+ + NADPH + Oxygen + triol metabolite of pravastatin → 3-keto-5,6,-dihydroxy-pravastatin + 2 H2O + NADP+  (endoplasmic_reticulum)
   Genes: Cyp3a11

746. Oxidation of triol metabolite to 3-keto-5,6,-dihydroxy-pravastatin in hepatocytes (56DHPVShc_EXP_6)
   H+ + NADPH + Oxygen + triol metabolite of pravastatin → 3-keto-5,6,-dihydroxy-pravastatin + 2 H2O + NADP+  (endoplasmic_reticulum)
   Genes: Cyp3a59

747. Oxidation of triol metabolite to 3-keto-5,6,-dihydroxy-pravastatin in hepatocytes (56DHPVShc_EXP_7)
   H+ + NADPH + Oxygen + triol metabolite of pravastatin → 3-keto-5,6,-dihydroxy-pravastatin + 2 H2O + NADP+  (endoplasmic_reticulum)
   Genes: Cyp3a57

748. Oxidation of triol metabolite to 3-keto-5,6,-dihydroxy-pravastatin in hepatocytes (56DHPVShc_EXP_8)
   H+ + NADPH + Oxygen + triol metabolite of pravastatin → 3-keto-5,6,-dihydroxy-pravastatin + 2 H2O + NADP+  (endoplasmic_reticulum)
   Genes: Cyp3a41b

749. TRIPVSitr
   triol metabolite of pravastatin [endoplasmic_reticulum] → triol metabolite of pravastatin [cytoplasm]

750. TRIPVSitr (reversible) (TRIPVSitr_REV)
   triol metabolite of pravastatin [cytoplasm] → triol metabolite of pravastatin [endoplasmic_reticulum]

751. Efflux of triol metabolite of pravastatin into bile (TRIPVSteb_EXP_1)
   ATP [cytoplasm] + H2O [cytoplasm] + triol metabolite of pravastatin [cytoplasm] → ADP [cytoplasm] + H+ [cytoplasm] + Orthophosphate [cytoplasm] + triol metabolite of pravastatin [extracellular]
   Genes: Abcc2

752. Exit of triol metabolite of pravastatin into hepatic vein (reversible) (TRIPVStev_REV)
   triol metabolite of pravastatin [extracellular] → triol metabolite of pravastatin [cytoplasm]

753. Efflux of triol metabolite of pravastatin into bile (TRIPVSteb_EXP_2)
   ATP [cytoplasm] + H2O [cytoplasm] + triol metabolite of pravastatin [cytoplasm] → ADP [cytoplasm] + H+ [cytoplasm] + Orthophosphate [cytoplasm] + triol metabolite of pravastatin [extracellular]
   Genes: Abcg2

754. Efflux of triol metabolite of pravastatin into bile (TRIPVSteb_EXP_3)
   ATP [cytoplasm] + H2O [cytoplasm] + triol metabolite of pravastatin [cytoplasm] → ADP [cytoplasm] + H+ [cytoplasm] + Orthophosphate [cytoplasm] + triol metabolite of pravastatin [extracellular]
   Genes: Abcb11

755. Exit of triol metabolite of pravastatin into hepatic vein (TRIPVStev)
   triol metabolite of pravastatin [cytoplasm] → triol metabolite of pravastatin [extracellular]

756. Formation of triol metabolite of pravastatin in hepatocytes (TRIPVShc_EXP_2)
   2 H+ + 2 NADPH + 2 Oxygen + pravastatin → Hydrogen Peroxide + 2 NADP+ + triol metabolite of pravastatin  (endoplasmic_reticulum)
   Genes: Cyp3a13

757. Formation of triol metabolite of pravastatin in hepatocytes (TRIPVShc_EXP_3)
   2 H+ + 2 NADPH + 2 Oxygen + pravastatin → Hydrogen Peroxide + 2 NADP+ + triol metabolite of pravastatin  (endoplasmic_reticulum)
   Genes: Cyp3a16

758. Formation of triol metabolite of pravastatin in hepatocytes (TRIPVShc_EXP_4)
   2 H+ + 2 NADPH + 2 Oxygen + pravastatin → Hydrogen Peroxide + 2 NADP+ + triol metabolite of pravastatin  (endoplasmic_reticulum)
   Genes: Cyp3a44

759. Formation of triol metabolite of pravastatin in hepatocytes (TRIPVShc_EXP_5)
   2 H+ + 2 NADPH + 2 Oxygen + pravastatin → Hydrogen Peroxide + 2 NADP+ + triol metabolite of pravastatin  (endoplasmic_reticulum)
   Genes: Cyp3a11

760. Formation of triol metabolite of pravastatin in hepatocytes (TRIPVShc_EXP_6)
   2 H+ + 2 NADPH + 2 Oxygen + pravastatin → Hydrogen Peroxide + 2 NADP+ + triol metabolite of pravastatin  (endoplasmic_reticulum)
   Genes: Cyp3a59

761. Formation of triol metabolite of pravastatin in hepatocytes (TRIPVShc_EXP_7)
   2 H+ + 2 NADPH + 2 Oxygen + pravastatin → Hydrogen Peroxide + 2 NADP+ + triol metabolite of pravastatin  (endoplasmic_reticulum)
   Genes: Cyp3a57

762. Formation of triol metabolite of pravastatin in hepatocytes (TRIPVShc_EXP_8)
   2 H+ + 2 NADPH + 2 Oxygen + pravastatin → Hydrogen Peroxide + 2 NADP+ + triol metabolite of pravastatin  (endoplasmic_reticulum)
   Genes: Cyp3a41b

763. Efflux of pitavastatin by BCRP from the enterocytes into lumen (PTVSTATPtu)
   ATP [cytoplasm] + H2O [cytoplasm] + pitavastatin [cytoplasm] → ADP [cytoplasm] + H+ [cytoplasm] + Orthophosphate [cytoplasm] + pitavastatin [extracellular]
   Genes: Abcg2

764. Efflux of pitavastatin from enterocytes into portal blood (reversible) (PTVSTtep_REV)
   pitavastatin [extracellular] → pitavastatin [cytoplasm]

765. PTVSTitr
   pitavastatin [cytoplasm] → pitavastatin [endoplasmic_reticulum]

766. Glucuronidation of pitavastatin in hepatocytes (PTVSTGLUChc_EXP_1)
   pitavastatin + 2 Uridine-5'-Diphosphate-Glucuronate → pitavastatin-glucuronide + 2 Uridine Diphosphate  (endoplasmic_reticulum)
   Genes: Ugt1a1

767. Spontaneous conversion of glucuronide to lactone form of pitavastatin in hepatocytes (PTVSTLAChc)
   pitavastatin-glucuronide → 2 D-Glucuronate + pitavastatin-lactone  (endoplasmic_reticulum)

768. PTVSTLACitr
   pitavastatin-lactone [endoplasmic_reticulum] → pitavastatin-lactone [cytoplasm]

769. PTVSTLACitr (reversible) (PTVSTLACitr_REV)
   pitavastatin-lactone [cytoplasm] → pitavastatin-lactone [endoplasmic_reticulum]

770. Hydrolysis of latone to free acid form of pitavastatin in hepatocytes (PTVSThc)
   2 H2O + pitavastatin-lactone → 2 H+ + pitavastatin  (endoplasmic_reticulum)
   Genes: Pon3

771. Glucuronidation of pitavastatin in hepatocytes (PTVSTGLUChc_EXP_2)
   pitavastatin + 2 Uridine-5'-Diphosphate-Glucuronate → pitavastatin-glucuronide + 2 Uridine Diphosphate  (endoplasmic_reticulum)
   Genes: Ugt1a2

772. Glucuronidation of pitavastatin in hepatocytes (PTVSTGLUChc_EXP_3)
   pitavastatin + 2 Uridine-5'-Diphosphate-Glucuronate → pitavastatin-glucuronide + 2 Uridine Diphosphate  (endoplasmic_reticulum)
   Genes: Ugt2b35

773. Glucuronidation of pitavastatin in hepatocytes (PTVSTGLUChc_EXP_4)
   pitavastatin + 2 Uridine-5'-Diphosphate-Glucuronate → pitavastatin-glucuronide + 2 Uridine Diphosphate  (endoplasmic_reticulum)
   Genes: Ugt2b36

774. Glucuronidation of pitavastatin in hepatocytes (PTVSTGLUChc_EXP_5)
   pitavastatin + 2 Uridine-5'-Diphosphate-Glucuronate → pitavastatin-glucuronide + 2 Uridine Diphosphate  (endoplasmic_reticulum)
   Genes: Ugt1a5

775. Glucuronidation of pitavastatin in hepatocytes (PTVSTGLUChc_EXP_6)
   pitavastatin + 2 Uridine-5'-Diphosphate-Glucuronate → pitavastatin-glucuronide + 2 Uridine Diphosphate  (endoplasmic_reticulum)
   Genes: Ugt1a6a

776. Glucuronidation of pitavastatin in hepatocytes (PTVSTGLUChc_EXP_7)
   pitavastatin + 2 Uridine-5'-Diphosphate-Glucuronate → pitavastatin-glucuronide + 2 Uridine Diphosphate  (endoplasmic_reticulum)
   Genes: Ugt1a7c

777. Glucuronidation of pitavastatin in hepatocytes (PTVSTGLUChc_EXP_8)
   pitavastatin + 2 Uridine-5'-Diphosphate-Glucuronate → pitavastatin-glucuronide + 2 Uridine Diphosphate  (endoplasmic_reticulum)
   Genes: Ugt1a6b

778. Oxidation of pitavastatin to pitavastatin-M13 in hepatocytes (PTVSTM13hr_EXP_1)
   H+ + NADPH + 2 Oxygen + pitavastatin → Hydrogen Peroxide + NADP+ + pitavastatin-M13  (endoplasmic_reticulum)
   Genes: Cyp2c66

779. PTVSTM13itr
   pitavastatin-M13 [endoplasmic_reticulum] → pitavastatin-M13 [cytoplasm]

780. PTVSTM13itr (reversible) (PTVSTM13itr_REV)
   pitavastatin-M13 [cytoplasm] → pitavastatin-M13 [endoplasmic_reticulum]

781. PTVSTM13te
   pitavastatin-M13 [cytoplasm] → pitavastatin-M13 [extracellular]

782. PTVSTM13te (reversible) (PTVSTM13te_REV)
   pitavastatin-M13 [extracellular] → pitavastatin-M13 [cytoplasm]

783. Oxidation of pitavastatin to pitavastatin-M13 in hepatocytes (PTVSTM13hr_EXP_2)
   H+ + NADPH + 2 Oxygen + pitavastatin → Hydrogen Peroxide + NADP+ + pitavastatin-M13  (endoplasmic_reticulum)
   Genes: Cyp2c65

784. Oxidation of pitavastatin to pitavastatin-M13 in hepatocytes (PTVSTM13hr_EXP_3)
   H+ + NADPH + 2 Oxygen + pitavastatin → Hydrogen Peroxide + NADP+ + pitavastatin-M13  (endoplasmic_reticulum)
   Genes: Cyp2c38

785. Oxidation of pitavastatin to pitavastatin-M13 in hepatocytes (PTVSTM13hr_EXP_4)
   H+ + NADPH + 2 Oxygen + pitavastatin → Hydrogen Peroxide + NADP+ + pitavastatin-M13  (endoplasmic_reticulum)
   Genes: Cyp2c29

786. Oxidation of pitavastatin to pitavastatin-M13 in hepatocytes (PTVSTM13hr_EXP_5)
   H+ + NADPH + 2 Oxygen + pitavastatin → Hydrogen Peroxide + NADP+ + pitavastatin-M13  (endoplasmic_reticulum)
   Genes: Cyp2c39

787. Oxidation of pitavastatin to pitavastatin-M3 in hepatocytes (PTVSTM3hc_EXP_1)
   Oxygen + pitavastatin → 2 H2O + pitavastatin-M3  (endoplasmic_reticulum)
   Genes: Cyp3a25

788. PTVSTM3itr (reversible) (PTVSTM3itr_REV)
   pitavastatin-M3 [endoplasmic_reticulum] → pitavastatin-M3 [cytoplasm]

789. Efflux of pitavastatin-M3 into bile (PTVSTM3eb)
   ATP [cytoplasm] + H2O [cytoplasm] + pitavastatin-M3 [cytoplasm] → ADP [cytoplasm] + H+ [cytoplasm] + Orthophosphate [cytoplasm] + pitavastatin-M3 [extracellular]
   Genes: Abcg2

790. PTVSTM3itr
   pitavastatin-M3 [cytoplasm] → pitavastatin-M3 [endoplasmic_reticulum]

791. Oxidation of pitavastatin to pitavastatin-M3 in hepatocytes (PTVSTM3hc_EXP_2)
   Oxygen + pitavastatin → 2 H2O + pitavastatin-M3  (endoplasmic_reticulum)
   Genes: Cyp3a13

792. Oxidation of pitavastatin to pitavastatin-M3 in hepatocytes (PTVSTM3hc_EXP_3)
   Oxygen + pitavastatin → 2 H2O + pitavastatin-M3  (endoplasmic_reticulum)
   Genes: Cyp3a16

793. Oxidation of pitavastatin to pitavastatin-M3 in hepatocytes (PTVSTM3hc_EXP_4)
   Oxygen + pitavastatin → 2 H2O + pitavastatin-M3  (endoplasmic_reticulum)
   Genes: Cyp3a44

794. Oxidation of pitavastatin to pitavastatin-M3 in hepatocytes (PTVSTM3hc_EXP_5)
   Oxygen + pitavastatin → 2 H2O + pitavastatin-M3  (endoplasmic_reticulum)
   Genes: Cyp3a11

795. Oxidation of pitavastatin to pitavastatin-M3 in hepatocytes (PTVSTM3hc_EXP_6)
   Oxygen + pitavastatin → 2 H2O + pitavastatin-M3  (endoplasmic_reticulum)
   Genes: Cyp3a59

796. Oxidation of pitavastatin to pitavastatin-M3 in hepatocytes (PTVSTM3hc_EXP_7)
   Oxygen + pitavastatin → 2 H2O + pitavastatin-M3  (endoplasmic_reticulum)
   Genes: Cyp3a57

797. Oxidation of pitavastatin to pitavastatin-M3 in hepatocytes (PTVSTM3hc_EXP_8)
   Oxygen + pitavastatin → 2 H2O + pitavastatin-M3  (endoplasmic_reticulum)
   Genes: Cyp3a41b

798. PTVSTitr (reversible) (PTVSTitr_REV)
   pitavastatin [endoplasmic_reticulum] → pitavastatin [cytoplasm]

799. Efflux of pitavastatin from enterocytes into portal blood (PTVSTtep)
   pitavastatin [cytoplasm] → pitavastatin [extracellular]

800. Exit of pravastatin-lactone into hepatic vein (PTVSTLACtev)
   pitavastatin-lactone [cytoplasm] → pitavastatin-lactone [extracellular]

801. Exit of pravastatin-lactone into hepatic vein (reversible) (PTVSTLACtev_REV)
   pitavastatin-lactone [extracellular] → pitavastatin-lactone [cytoplasm]

802. TLACFVSitr
   trans-lactone-fluvastatin [endoplasmic_reticulum] → trans-lactone-fluvastatin [cytoplasm]

803. TLACFVSitr (reversible) (TLACFVSitr_REV)
   trans-lactone-fluvastatin [cytoplasm] → trans-lactone-fluvastatin [endoplasmic_reticulum]

804. Exit of trans-lactone-fluvastatin into hepatic vein for excretion in urine (TLACFVStev)
   trans-lactone-fluvastatin [cytoplasm] → trans-lactone-fluvastatin [extracellular]

805. Exit of trans-lactone-fluvastatin into hepatic vein for excretion in urine (reversible) (TLACFVStev_REV)
   trans-lactone-fluvastatin [extracellular] → trans-lactone-fluvastatin [cytoplasm]

806. Glucuronidation of atorvastatin to atorvastatin acyl glucuronide (G2) in hepatocytes (ATVACYLGLUChc_EXP_1)
   atorvastatin-acid + Uridine-5'-Diphosphate-Glucuronate → atorvastatin-acyl-glucuronide / G2 + Uridine Diphosphate  (endoplasmic_reticulum)
   Genes: Ugt1a2

807. Spontaneous conversion of glucuronide (G2) to lactone form of atorvastatin (ATVLACh2r)
   atorvastatin-acyl-glucuronide / G2 → atorvastatin-lactone + D-Glucuronate  (endoplasmic_reticulum)

808. Glucuronidation of atorvastatin to atorvastatin acyl glucuronide (G2) in hepatocytes (ATVACYLGLUChc_EXP_2)
   atorvastatin-acid + Uridine-5'-Diphosphate-Glucuronate → atorvastatin-acyl-glucuronide / G2 + Uridine Diphosphate  (endoplasmic_reticulum)
   Genes: Ugt1a5

809. Glucuronidation of atorvastatin to atorvastatin acyl glucuronide (G2) in hepatocytes (ATVACYLGLUChc_EXP_3)
   atorvastatin-acid + Uridine-5'-Diphosphate-Glucuronate → atorvastatin-acyl-glucuronide / G2 + Uridine Diphosphate  (endoplasmic_reticulum)
   Genes: Ugt1a1

810. Glucuronidation of atorvastatin to atorvastatin acyl glucuronide (G2) in hepatocytes (ATVACYLGLUChc_EXP_4)
   atorvastatin-acid + Uridine-5'-Diphosphate-Glucuronate → atorvastatin-acyl-glucuronide / G2 + Uridine Diphosphate  (endoplasmic_reticulum)
   Genes: Ugt1a9

811. Glucuronidation of atorvastatin to atorvastatin acyl glucuronide (G2) in hepatocytes (ATVACYLGLUChc_EXP_5)
   atorvastatin-acid + Uridine-5'-Diphosphate-Glucuronate → atorvastatin-acyl-glucuronide / G2 + Uridine Diphosphate  (endoplasmic_reticulum)
   Genes: Ugt1a10

812. Glucuronidation of atorvastatin to atorvastatin acyl glucuronide (G2) in hepatocytes (ATVACYLGLUChc_EXP_6)
   atorvastatin-acid + Uridine-5'-Diphosphate-Glucuronate → atorvastatin-acyl-glucuronide / G2 + Uridine Diphosphate  (endoplasmic_reticulum)
   Genes: Ugt2b35

813. Glucuronidation of atorvastatin to atorvastatin acyl glucuronide (G2) in hepatocytes (ATVACYLGLUChc_EXP_7)
   atorvastatin-acid + Uridine-5'-Diphosphate-Glucuronate → atorvastatin-acyl-glucuronide / G2 + Uridine Diphosphate  (endoplasmic_reticulum)
   Genes: Ugt2b36

814. Glucuronidation of atorvastatin to atorvastatin ether glucuronide (G1) in hepatocytes (ATVETHGLUChc_EXP_1)
   atorvastatin-acid + 2 Uridine-5'-Diphosphate-Glucuronate → atorvastatin-ether-glucuronide -G1 + 2 H+ + 2 Uridine Diphosphate  (endoplasmic_reticulum)
   Genes: Ugt1a2

815. Spontaneous conversion of atorvastatin ether glucuronide (G1) to atorvastatin-acid (ATVACIDhr)
   atorvastatin-ether-glucuronide -G1 + 2 H2O → atorvastatin-acid + 2 D-Glucuronate  (endoplasmic_reticulum)

816. Glucuronidation of atorvastatin to atorvastatin ether glucuronide (G1) in hepatocytes (ATVETHGLUChc_EXP_2)
   atorvastatin-acid + 2 Uridine-5'-Diphosphate-Glucuronate → atorvastatin-ether-glucuronide -G1 + 2 H+ + 2 Uridine Diphosphate  (endoplasmic_reticulum)
   Genes: Ugt1a5

817. Glucuronidation of atorvastatin to atorvastatin ether glucuronide (G1) in hepatocytes (ATVETHGLUChc_EXP_3)
   atorvastatin-acid + 2 Uridine-5'-Diphosphate-Glucuronate → atorvastatin-ether-glucuronide -G1 + 2 H+ + 2 Uridine Diphosphate  (endoplasmic_reticulum)
   Genes: Ugt1a9

818. Glucuronidation of atorvastatin to atorvastatin ether glucuronide (G1) in hepatocytes (ATVETHGLUChc_EXP_4)
   atorvastatin-acid + 2 Uridine-5'-Diphosphate-Glucuronate → atorvastatin-ether-glucuronide -G1 + 2 H+ + 2 Uridine Diphosphate  (endoplasmic_reticulum)
   Genes: Ugt1a10

819. Oxidation of 3-alpha-iso-pravastatin to 5,6-epoxy-3-alpha-iso-pravastatin in hepatocytes (56EPPVShc_EXP_1)
   3-alpha-iso-pravastatin + H+ + NADPH + Oxygen → 5,6-epoxy-3-alpha-iso-pravastatin + H2O + NADP+  (endoplasmic_reticulum)
   Genes: Cyp3a25

820. 56EPPVSitr
   5,6-epoxy-3-alpha-iso-pravastatin [endoplasmic_reticulum] → 5,6-epoxy-3-alpha-iso-pravastatin [cytoplasm]

821. 56EPPVSitr (reversible) (56EPPVSitr_REV)
   5,6-epoxy-3-alpha-iso-pravastatin [cytoplasm] → 5,6-epoxy-3-alpha-iso-pravastatin [endoplasmic_reticulum]

822. Efflux of 5,6-epoxy-3-alpha-iso-pravastatin into bile (56EPPVSteb_EXP_1)
   5,6-epoxy-3-alpha-iso-pravastatin [cytoplasm] + ATP [cytoplasm] + H2O [cytoplasm] → 5,6-epoxy-3-alpha-iso-pravastatin [extracellular] + ADP [cytoplasm] + H+ [cytoplasm] + Orthophosphate [cytoplasm]
   Genes: Abcc2

823. Exit of 5,6-epoxy-3-alpha-iso-pravastatin into hepatic vein (reversible) (56EPPVStev_REV)
   5,6-epoxy-3-alpha-iso-pravastatin [extracellular] → 5,6-epoxy-3-alpha-iso-pravastatin [cytoplasm]

824. Efflux of 5,6-epoxy-3-alpha-iso-pravastatin into bile (56EPPVSteb_EXP_2)
   5,6-epoxy-3-alpha-iso-pravastatin [cytoplasm] + ATP [cytoplasm] + H2O [cytoplasm] → 5,6-epoxy-3-alpha-iso-pravastatin [extracellular] + ADP [cytoplasm] + H+ [cytoplasm] + Orthophosphate [cytoplasm]
   Genes: Abcg2

825. Efflux of 5,6-epoxy-3-alpha-iso-pravastatin into bile (56EPPVSteb_EXP_3)
   5,6-epoxy-3-alpha-iso-pravastatin [cytoplasm] + ATP [cytoplasm] + H2O [cytoplasm] → 5,6-epoxy-3-alpha-iso-pravastatin [extracellular] + ADP [cytoplasm] + H+ [cytoplasm] + Orthophosphate [cytoplasm]
   Genes: Abcb11

826. Exit of 5,6-epoxy-3-alpha-iso-pravastatin into hepatic vein (56EPPVStev)
   5,6-epoxy-3-alpha-iso-pravastatin [cytoplasm] → 5,6-epoxy-3-alpha-iso-pravastatin [extracellular]

827. Oxidation of 3-alpha-iso-pravastatin to 5,6-epoxy-3-alpha-iso-pravastatin in hepatocytes (56EPPVShc_EXP_2)
   3-alpha-iso-pravastatin + H+ + NADPH + Oxygen → 5,6-epoxy-3-alpha-iso-pravastatin + H2O + NADP+  (endoplasmic_reticulum)
   Genes: Cyp3a13

828. Oxidation of 3-alpha-iso-pravastatin to 5,6-epoxy-3-alpha-iso-pravastatin in hepatocytes (56EPPVShc_EXP_3)
   3-alpha-iso-pravastatin + H+ + NADPH + Oxygen → 5,6-epoxy-3-alpha-iso-pravastatin + H2O + NADP+  (endoplasmic_reticulum)
   Genes: Cyp3a16

829. Oxidation of 3-alpha-iso-pravastatin to 5,6-epoxy-3-alpha-iso-pravastatin in hepatocytes (56EPPVShc_EXP_4)
   3-alpha-iso-pravastatin + H+ + NADPH + Oxygen → 5,6-epoxy-3-alpha-iso-pravastatin + H2O + NADP+  (endoplasmic_reticulum)
   Genes: Cyp3a44

830. Oxidation of 3-alpha-iso-pravastatin to 5,6-epoxy-3-alpha-iso-pravastatin in hepatocytes (56EPPVShc_EXP_5)
   3-alpha-iso-pravastatin + H+ + NADPH + Oxygen → 5,6-epoxy-3-alpha-iso-pravastatin + H2O + NADP+  (endoplasmic_reticulum)
   Genes: Cyp3a11

831. Oxidation of 3-alpha-iso-pravastatin to 5,6-epoxy-3-alpha-iso-pravastatin in hepatocytes (56EPPVShc_EXP_6)
   3-alpha-iso-pravastatin + H+ + NADPH + Oxygen → 5,6-epoxy-3-alpha-iso-pravastatin + H2O + NADP+  (endoplasmic_reticulum)
   Genes: Cyp3a59

832. Oxidation of 3-alpha-iso-pravastatin to 5,6-epoxy-3-alpha-iso-pravastatin in hepatocytes (56EPPVShc_EXP_7)
   3-alpha-iso-pravastatin + H+ + NADPH + Oxygen → 5,6-epoxy-3-alpha-iso-pravastatin + H2O + NADP+  (endoplasmic_reticulum)
   Genes: Cyp3a57

833. Oxidation of 3-alpha-iso-pravastatin to 5,6-epoxy-3-alpha-iso-pravastatin in hepatocytes (56EPPVShc_EXP_8)
   3-alpha-iso-pravastatin + H+ + NADPH + Oxygen → 5,6-epoxy-3-alpha-iso-pravastatin + H2O + NADP+  (endoplasmic_reticulum)
   Genes: Cyp3a41b

834. Oxidation of 3-alpha-iso-pravastatin to 7-hydroxy-3-alpha-iso-pravastatin in hepatocytes (7HPVShc_EXP_1)
   3-alpha-iso-pravastatin + H+ + NADPH + Oxygen → 7-hydroxy-3-alpha-iso-pravastatin + H2O + NADP+  (endoplasmic_reticulum)
   Genes: Cyp3a25

835. 7HPVSitr
   7-hydroxy-3-alpha-iso-pravastatin [endoplasmic_reticulum] → 7-hydroxy-3-alpha-iso-pravastatin [cytoplasm]

836. 7HPVSitr (reversible) (7HPVSitr_REV)
   7-hydroxy-3-alpha-iso-pravastatin [cytoplasm] → 7-hydroxy-3-alpha-iso-pravastatin [endoplasmic_reticulum]

837. Efflux of 7-hydroxy-3-alpha-iso-pravastatin into bile (7HPVSteb_EXP_1)
   7-hydroxy-3-alpha-iso-pravastatin [cytoplasm] + ATP [cytoplasm] + H2O [cytoplasm] → 7-hydroxy-3-alpha-iso-pravastatin [extracellular] + ADP [cytoplasm] + H+ [cytoplasm] + Orthophosphate [cytoplasm]
   Genes: Abcc2

838. Exit of 7-hydroxy-3-alpha-iso-pravastatin into hepatic vein (reversible) (7HPVStev_REV)
   7-hydroxy-3-alpha-iso-pravastatin [extracellular] → 7-hydroxy-3-alpha-iso-pravastatin [cytoplasm]

839. Efflux of 7-hydroxy-3-alpha-iso-pravastatin into bile (7HPVSteb_EXP_2)
   7-hydroxy-3-alpha-iso-pravastatin [cytoplasm] + ATP [cytoplasm] + H2O [cytoplasm] → 7-hydroxy-3-alpha-iso-pravastatin [extracellular] + ADP [cytoplasm] + H+ [cytoplasm] + Orthophosphate [cytoplasm]
   Genes: Abcg2

840. Efflux of 7-hydroxy-3-alpha-iso-pravastatin into bile (7HPVSteb_EXP_3)
   7-hydroxy-3-alpha-iso-pravastatin [cytoplasm] + ATP [cytoplasm] + H2O [cytoplasm] → 7-hydroxy-3-alpha-iso-pravastatin [extracellular] + ADP [cytoplasm] + H+ [cytoplasm] + Orthophosphate [cytoplasm]
   Genes: Abcb11

841. Exit of 7-hydroxy-3-alpha-iso-pravastatin into hepatic vein (7HPVStev)
   7-hydroxy-3-alpha-iso-pravastatin [cytoplasm] → 7-hydroxy-3-alpha-iso-pravastatin [extracellular]

842. Oxidation of 3-alpha-iso-pravastatin to 7-hydroxy-3-alpha-iso-pravastatin in hepatocytes (7HPVShc_EXP_2)
   3-alpha-iso-pravastatin + H+ + NADPH + Oxygen → 7-hydroxy-3-alpha-iso-pravastatin + H2O + NADP+  (endoplasmic_reticulum)
   Genes: Cyp3a13

843. Oxidation of 3-alpha-iso-pravastatin to 7-hydroxy-3-alpha-iso-pravastatin in hepatocytes (7HPVShc_EXP_3)
   3-alpha-iso-pravastatin + H+ + NADPH + Oxygen → 7-hydroxy-3-alpha-iso-pravastatin + H2O + NADP+  (endoplasmic_reticulum)
   Genes: Cyp3a16

844. Oxidation of 3-alpha-iso-pravastatin to 7-hydroxy-3-alpha-iso-pravastatin in hepatocytes (7HPVShc_EXP_4)
   3-alpha-iso-pravastatin + H+ + NADPH + Oxygen → 7-hydroxy-3-alpha-iso-pravastatin + H2O + NADP+  (endoplasmic_reticulum)
   Genes: Cyp3a44

845. Oxidation of 3-alpha-iso-pravastatin to 7-hydroxy-3-alpha-iso-pravastatin in hepatocytes (7HPVShc_EXP_5)
   3-alpha-iso-pravastatin + H+ + NADPH + Oxygen → 7-hydroxy-3-alpha-iso-pravastatin + H2O + NADP+  (endoplasmic_reticulum)
   Genes: Cyp3a11

846. Oxidation of 3-alpha-iso-pravastatin to 7-hydroxy-3-alpha-iso-pravastatin in hepatocytes (7HPVShc_EXP_6)
   3-alpha-iso-pravastatin + H+ + NADPH + Oxygen → 7-hydroxy-3-alpha-iso-pravastatin + H2O + NADP+  (endoplasmic_reticulum)
   Genes: Cyp3a59

847. Oxidation of 3-alpha-iso-pravastatin to 7-hydroxy-3-alpha-iso-pravastatin in hepatocytes (7HPVShc_EXP_7)
   3-alpha-iso-pravastatin + H+ + NADPH + Oxygen → 7-hydroxy-3-alpha-iso-pravastatin + H2O + NADP+  (endoplasmic_reticulum)
   Genes: Cyp3a57

848. Oxidation of 3-alpha-iso-pravastatin to 7-hydroxy-3-alpha-iso-pravastatin in hepatocytes (7HPVShc_EXP_8)
   3-alpha-iso-pravastatin + H+ + NADPH + Oxygen → 7-hydroxy-3-alpha-iso-pravastatin + H2O + NADP+  (endoplasmic_reticulum)
   Genes: Cyp3a41b

849. 2HIBUPGLUC Sitr (2HIBUPGLUC_Sitr)
   2-hydroxy S-ibuprofen-glucuronide [endoplasmic_reticulum] → 2-hydroxy S-ibuprofen-glucuronide [cytoplasm]

850. 2HIBUPGLUC Sitr (reversible) (2HIBUPGLUC_Sitr_REV)
   2-hydroxy S-ibuprofen-glucuronide [cytoplasm] → 2-hydroxy S-ibuprofen-glucuronide [endoplasmic_reticulum]

851. Release of 2-hydroxy S-ibuprofen-glucuronide into hepatic vein (2HIBUPGLUC_Sthv)
   2-hydroxy S-ibuprofen-glucuronide [cytoplasm] → 2-hydroxy S-ibuprofen-glucuronide [extracellular]